Ubiquinone and other terpenoid-quinone biosynthesis in Bacteroides thetaiotaomicron
Subsystem of Bacteroides thetaiotaomicron VPI-5482 (mmundy42/cobrababel), a genome-scale metabolic model of Bacteroides thetaiotaomicron. It holds 4 reactions and 5 genes.
The model file names no subsystems; reactions are grouped by the subsystem or pathway that their identifiers have in BiGG, VMH, KEGG or MetaCyc, so a group may be only a fragment of its pathway.

- 2-Demethylmenaquinone 8 + S-Adenosyl-L-methionine <=> S-Adenosyl-L-homocysteine + proton + Menaquinone 8 in the cytosol. S-adenosylmethione:2-demthylmenaquinone methyltransferase (menaquinone 8), encoded by 6666666.58896.peg.897.
- S-Adenosyl-L-methionine + Demethylphylloquinone <=> S-Adenosyl-L-homocysteine + proton + phylloquinone in the cytosol. 2-heptaprenyl-1,4-naphthoquinone methyltransferase (EC 2.1.1.163) (EC 2.1.1.-), encoded by 6666666.58896.peg.4496 or 6666666.58896.peg.897.
- 1,4-Dihydroxy-2-naphthoate + Phytyl diphosphate <=> carbon dioxide + Demethylphylloquinone + proton + Diphosphate in the cytosol. 1,4-dihydroxy-2-naphthoate octaprenyltransferase (EC 2.5.1.74), encoded by 6666666.58896.peg.2158 or 6666666.58896.peg.2159.
- 2-Oxoglutarate + proton + Isochorismate => 2-Succinyl-5-enolpyruvyl-6-hydroxy-3-cyclohexene-1-carboxylate + carbon dioxide in the cytosol. 2-succinyl-5-enolpyruvyl-6-hydroxy-3-cyclohexene-1-carboxylic-acid synthase (EC 2.2.1.9), encoded by 6666666.58896.peg.5004.

Genes: 6666666.58896.peg.897, 6666666.58896.peg.2158, 6666666.58896.peg.2159, 6666666.58896.peg.4496, 6666666.58896.peg.5004